A KEGG organism pathway
Organism: Planctellipticum variicoloris (Prokaryotes > Bacteria > Planctomycetota > Planctellipticum) (part 3 of 6)
Genes are placed on KEGG's reference pathway by orthology. The organism may not use every step.

Reaction sequence 38 (genes listed for only part of it)
4. UDP-2,3-bis(3-hydroxytetradecanoyl)glucosamine <=> Lipid X. UDP-2,3-bis(3-hydroxytetradecanoyl)glucosamine + H2O <=> UMP + Lipid X (R04549, EC 3.6.1.54). Catalysed by UDP-2,3-diacylglucosamine hydrolase: lpxI (SH412_003634).
5. UDP-2,3-bis(3-hydroxytetradecanoyl)glucosamine + Lipid X <=> Lipid A disaccharide. UDP-2,3-bis(3-hydroxytetradecanoyl)glucosamine + Lipid X <=> UDP + Lipid A disaccharide (R04606, EC 2.4.1.182). Catalysed by lipid-A-disaccharide synthase: lpxB (SH412_000400).
6. Lipid A disaccharide <=> 2,3,2'3'-Tetrakis(3-hydroxytetradecanoyl)-D-glucosaminyl-1,6-beta-D-glucosamine 1,4'-bisphosphate. ATP + Lipid A disaccharide <=> ADP + 2,3,2'3'-Tetrakis(3-hydroxytetradecanoyl)-D-glucosaminyl-1,6-beta-D-glucosamine 1,4'-bisphosphate (R04657, EC 2.7.1.130). Catalysed by tetraacyldisaccharide 4'-kinase: lpxK (SH412_004711).
7. 2,3,2'3'-Tetrakis(3-hydroxytetradecanoyl)-D-glucosaminyl-1,6-beta-D-glucosamine 1,4'-bisphosphate <=> 3-Deoxy-D-manno-octulosonyl-lipid IV(A). 2,3,2'3'-Tetrakis(3-hydroxytetradecanoyl)-D-glucosaminyl-1,6-beta-D-glucosamine 1,4'-bisphosphate + CMP-3-deoxy-D-manno-octulosonate <=> 3-Deoxy-D-manno-octulosonyl-lipid IV(A) + CMP (R04658, EC 2.4.99.12). Catalysed by 3-deoxy-D-manno-octulosonic-acid transferase: SH412_005034.
8. 3-Deoxy-D-manno-octulosonyl-lipid IV(A) <=> KDO2-lipid IVA. 3-Deoxy-D-manno-octulosonyl-lipid IV(A) + CMP-3-deoxy-D-manno-octulosonate <=> KDO2-lipid IVA + CMP (R05074, EC 2.4.99.13). Catalysed by 3-deoxy-D-manno-octulosonic-acid transferase: SH412_005034.
9. KDO2-lipid IVA <=> Lauroyl-KDO2-lipid IV(A). Dodecanoyl-[acyl-carrier protein] + KDO2-lipid IVA <=> Lauroyl-KDO2-lipid IV(A) + Acyl-carrier protein (R05146, EC 2.3.1.241). Catalysed by Kdo2-lipid IVA lauroyltransferase/acyltransferase: SH412_002363.
10. Lauroyl-KDO2-lipid IV(A) <=> KDO2-lipid A. Reaction R05075. No gene is listed for this step.

Reaction sequence 39 (genes listed for only part of it)
1. L-Glutamate <=> L-Glutamyl-tRNA(Glu). tRNA(Glu) + L-Glutamate + ATP <=> L-Glutamyl-tRNA(Glu) + Diphosphate + AMP (R05578, EC 6.1.1.17). Catalysed by glutamyl-tRNA synthetase: gluQRS (SH412_003395), gltX (SH412_005185).
2. L-Glutamyl-tRNA(Glu) <=> (S)-4-Amino-5-oxopentanoate. Reaction R04109 (hemA), as in step 1 of reaction sequence 8.
3. (S)-4-Amino-5-oxopentanoate <=> 5-Aminolevulinate. Reaction R02272 (hemL, SH412_001568, SH412_004082), as in step 2 of reaction sequence 8.
4. 5-Aminolevulinate <=> Porphobilinogen. Reaction R00036 (hemB), as in step 3 of reaction sequence 8.
5. Porphobilinogen <=> Hydroxymethylbilane. Reaction R00084 (hemC), as in step 4 of reaction sequence 8.
6. Hydroxymethylbilane <=> Uroporphyrinogen III. Reaction R03165 (SH412_003355, cobA), as in step 5 of reaction sequence 8.
7. Uroporphyrinogen III <=> Coproporphyrinogen III. Reaction R03197 (hemE), as in step 6 of reaction sequence 8.
8. Coproporphyrinogen III <=> Protoporphyrinogen IX. Reaction R03220 or R06895. No gene is listed for this step.
9. Protoporphyrinogen IX <=> Protoporphyrin. Protoporphyrinogen IX + 3 Oxygen <=> Protoporphyrin + 3 Hydrogen peroxide (R03222, EC 1.3.3.4). Catalysed by protoporphyrinogen/coproporphyrinogen III oxidase: hemG.
10. Protoporphyrin <=> Heme. Protoporphyrin + Fe2+ <=> Heme + 2 H+ (R00310, EC 4.98.1.1). Catalysed by protoporphyrin/coproporphyrin ferrochelatase: SH412_001495.

Reaction sequence 40 (genes listed for only part of it)
1. GTP <=> 2,5-Diamino-6-(5-phospho-D-ribosylamino)pyrimidin-4(3H)-one. GTP + 4 H2O <=> Formate + 2,5-Diamino-6-(5-phospho-D-ribosylamino)pyrimidin-4(3H)-one + 2 Orthophosphate (R00425, EC 3.5.4.25). Catalysed by 3,4-dihydroxy 2-butanone 4-phosphate synthase / GTP cyclohydrolase II: ribA (SH412_003585).
2. 2,5-Diamino-6-(5-phospho-D-ribosylamino)pyrimidin-4(3H)-one <=> 5-Amino-6-(5'-phosphoribosylamino)uracil. 2,5-Diamino-6-(5-phospho-D-ribosylamino)pyrimidin-4(3H)-one + H2O <=> 5-Amino-6-(5'-phosphoribosylamino)uracil + Ammonia (R03459, EC 3.5.4.26). Catalysed by diaminohydroxyphosphoribosylaminopyrimidine deaminase / 5-amino-6-(5-phosphoribosylamino)uracil reductase: ribD (SH412_000348).
3. 5-Amino-6-(5'-phosphoribosylamino)uracil <=> 5-Amino-6-(5'-phospho-D-ribitylamino)uracil. 5-Amino-6-(5'-phospho-D-ribitylamino)uracil + NADP+ <=> 5-Amino-6-(5'-phosphoribosylamino)uracil + NADPH + H+ (R03458, EC 1.1.1.193). Catalysed by diaminohydroxyphosphoribosylaminopyrimidine deaminase / 5-amino-6-(5-phosphoribosylamino)uracil reductase: ribD.
4. 5-Amino-6-(5'-phospho-D-ribitylamino)uracil <=> 5-Amino-6-(1-D-ribitylamino)uracil. Reaction R07280. No gene is listed for this step.
5. New starting compound: D-Ribulose 5-phosphate <=> L-3,4-Dihydroxybutan-2-one 4-phosphate. D-Ribulose 5-phosphate <=> L-3,4-Dihydroxybutan-2-one 4-phosphate + Formate (R07281, EC 4.1.99.12). Catalysed by 3,4-dihydroxy 2-butanone 4-phosphate synthase / GTP cyclohydrolase II: ribA.
6. 5-Amino-6-(1-D-ribitylamino)uracil + L-3,4-Dihydroxybutan-2-one 4-phosphate <=> 6,7-Dimethyl-8-(D-ribityl)lumazine. 5-Amino-6-(1-D-ribitylamino)uracil + L-3,4-Dihydroxybutan-2-one 4-phosphate <=> 6,7-Dimethyl-8-(D-ribityl)lumazine + 2 H2O + Orthophosphate (R04457, EC 2.5.1.78). Catalysed by 6,7-dimethyl-8-ribityllumazine synthase: ribE (SH412_001238).
7. 6,7-Dimethyl-8-(D-ribityl)lumazine <=> Riboflavin. 2 6,7-Dimethyl-8-(D-ribityl)lumazine <=> Riboflavin + 5-Amino-6-(1-D-ribitylamino)uracil (R00066, EC 2.5.1.9). Catalysed by riboflavin synthase: SH412_003294.
8. Riboflavin <=> FMN. ATP + Riboflavin <=> ADP + FMN (R00549, EC 2.7.1.26). Catalysed by riboflavin kinase / FMN adenylyltransferase: SH412_005577.
9. FMN <=> FAD. ATP + FMN <=> Diphosphate + FAD (R00161, EC 2.7.7.2). Catalysed by riboflavin kinase / FMN adenylyltransferase: SH412_005577.

Reaction sequence 41
1. ADP <=> dADP. dADP + Thioredoxin disulfide + H2O <=> Thioredoxin + ADP (R02017, EC 1.17.4.1). Catalysed by ribonucleoside-diphosphate reductase alpha chain: SH412_000256.
2. dADP <=> dATP. ATP + dADP <=> ADP + dATP (R01137, EC 2.7.4.6). Catalysed by nucleoside-diphosphate kinase: ndk.
3. New starting compound: GDP <=> dGDP. dGDP + Thioredoxin disulfide + H2O <=> GDP + Thioredoxin (R02019, EC 1.17.4.1). Catalysed by ribonucleoside-diphosphate reductase alpha chain: SH412_000256.
4. dGDP <=> dGTP. ATP + dGDP <=> ADP + dGTP (R01857, EC 2.7.4.6). Catalysed by nucleoside-diphosphate kinase: ndk.
5. New starting compound: CDP <=> dCDP. dCDP + Thioredoxin disulfide + H2O <=> Thioredoxin + CDP (R02024, EC 1.17.4.1). Catalysed by ribonucleoside-diphosphate reductase alpha chain: SH412_000256.
6. dCDP <=> dCTP. ATP + dCDP <=> ADP + dCTP (R02326, EC 2.7.4.6). Catalysed by nucleoside-diphosphate kinase: ndk.
7. New starting compound: UDP <=> dUDP. dUDP + Thioredoxin disulfide + H2O <=> Thioredoxin + UDP (R02018, EC 1.17.4.1). Catalysed by ribonucleoside-diphosphate reductase alpha chain: SH412_000256.
8. dUDP <=> dUTP. ATP + dUDP <=> ADP + dUTP (R02331, EC 2.7.4.6). Catalysed by nucleoside-diphosphate kinase: ndk.

Reaction sequence 42 (genes listed for only part of it)
1. D-Glyceraldehyde 3-phosphate + Pyruvate <=> 1-Deoxy-D-xylulose 5-phosphate. Pyruvate + D-Glyceraldehyde 3-phosphate <=> 1-Deoxy-D-xylulose 5-phosphate + CO2 (R05636, EC 2.2.1.7). Catalysed by 1-deoxy-D-xylulose-5-phosphate synthase: dxs (SH412_003327).
2. 1-Deoxy-D-xylulose 5-phosphate <=> 2-C-Methyl-D-erythritol 4-phosphate. 2-C-Methyl-D-erythritol 4-phosphate + NADP+ <=> 1-Deoxy-D-xylulose 5-phosphate + NADPH + H+ (R05688, EC 1.1.1.267). Catalysed by 1-deoxy-D-xylulose-5-phosphate reductoisomerase: dxr (SH412_001342).
3. 2-C-Methyl-D-erythritol 4-phosphate <=> 4-(Cytidine 5'-diphospho)-2-C-methyl-D-erythritol. 2-C-Methyl-D-erythritol 4-phosphate + CTP <=> 4-(Cytidine 5'-diphospho)-2-C-methyl-D-erythritol + Diphosphate (R05633, EC 2.7.7.60). Catalysed by 2-C-methyl-D-erythritol 4-phosphate cytidylyltransferase: ispD (SH412_004288).
4. 4-(Cytidine 5'-diphospho)-2-C-methyl-D-erythritol <=> 2-Phospho-4-(cytidine 5'-diphospho)-2-C-methyl-D-erythritol. 4-(Cytidine 5'-diphospho)-2-C-methyl-D-erythritol + ATP <=> 2-Phospho-4-(cytidine 5'-diphospho)-2-C-methyl-D-erythritol + ADP (R05634, EC 2.7.1.148). Catalysed by 4-diphosphocytidyl-2-C-methyl-D-erythritol kinase: ispE (SH412_000350).
5. 2-Phospho-4-(cytidine 5'-diphospho)-2-C-methyl-D-erythritol <=> 2-C-Methyl-D-erythritol 2,4-cyclodiphosphate. 2-Phospho-4-(cytidine 5'-diphospho)-2-C-methyl-D-erythritol <=> 2-C-Methyl-D-erythritol 2,4-cyclodiphosphate + CMP (R05637, EC 4.6.1.12). Catalysed by 2-C-methyl-D-erythritol 2,4-cyclodiphosphate synthase: ispF (SH412_002943).
6. 2-C-Methyl-D-erythritol 2,4-cyclodiphosphate <=> 1-Hydroxy-2-methyl-2-butenyl 4-diphosphate. 2-C-Methyl-D-erythritol 2,4-cyclodiphosphate + 2 Reduced ferredoxin <=> 1-Hydroxy-2-methyl-2-butenyl 4-diphosphate + H2O + 2 Oxidized ferredoxin (R08689, EC 1.17.7.1). Catalysed by (E)-4-hydroxy-3-methylbut-2-enyl-diphosphate synthase: ispG (SH412_002313). Alternatively: 1-Hydroxy-2-methyl-2-butenyl 4-diphosphate + H2O + Oxidized flavodoxin <=> 2-C-Methyl-D-erythritol 2,4-cyclodiphosphate + Reduced flavodoxin (R10859, EC 1.17.7.3). Catalysed by (E)-4-hydroxy-3-methylbut-2-enyl-diphosphate synthase: ispG.
7. 1-Hydroxy-2-methyl-2-butenyl 4-diphosphate <=> Isopentenyl diphosphate. 1-Hydroxy-2-methyl-2-butenyl 4-diphosphate + 2 Reduced ferredoxin + 2 H+ <=> Isopentenyl diphosphate + 2 Oxidized ferredoxin + H2O (R05884, EC 1.17.7.4). Catalysed by 4-hydroxy-3-methylbut-2-en-1-yl diphosphate reductase: ispH (SH412_001902), ispH (SH412_004603).
8. Isopentenyl diphosphate <=> Dimethylallyl diphosphate. Reaction R01123. No gene is listed for this step.

Reaction sequence 43 (genes listed for only part of it)
1. Malonyl-[acyl-carrier protein] <=> Malonyl-[acp] methyl ester. Reaction R09543. No gene is listed for this step.
2. Malonyl-[acp] methyl ester <=> 3-Ketoglutaryl-[acp] methyl ester. Malonyl-[acp] methyl ester + Malonyl-[acyl-carrier protein] <=> 3-Ketoglutaryl-[acp] methyl ester + CO2 + Acyl-carrier protein (R10115, EC 2.3.1.179). Catalysed by 3-oxoacyl-[acyl-carrier-protein] synthase II: SH412_001163, SH412_003172, fabF, SH412_005141.
3. 3-Ketoglutaryl-[acp] methyl ester <=> 3-Hydroxyglutaryl-[acp] methyl ester. 3-Ketoglutaryl-[acp] methyl ester + NADPH + H+ <=> 3-Hydroxyglutaryl-[acp] methyl ester + NADP+ (R10116, EC 1.1.1.100). Catalysed by 3-oxoacyl-[acyl-carrier protein] reductase: SH412_002199, SH412_002755, SH412_003703, fabG, SH412_004106.
4. 3-Hydroxyglutaryl-[acp] methyl ester <=> Enoylglutaryl-[acp] methyl ester. 3-Hydroxyglutaryl-[acp] methyl ester <=> Enoylglutaryl-[acp] methyl ester + H2O (R10117, EC 4.2.1.59). Catalysed by 3-hydroxyacyl-[acyl-carrier-protein] dehydratase: SH412_001233, SH412_003895, SH412_003898.
5. Enoylglutaryl-[acp] methyl ester <=> Glutaryl-[acp] methyl ester. Enoylglutaryl-[acp] methyl ester + NADPH + H+ <=> Glutaryl-[acp] methyl ester + NADP+ (R10118, EC 1.3.1.10). Catalysed by enoyl-[acyl-carrier protein] reductase I: SH412_004394.
6. Glutaryl-[acp] methyl ester <=> 3-Ketopimeloyl-[acp] methyl ester. Glutaryl-[acp] methyl ester + Malonyl-[acyl-carrier protein] <=> 3-Ketopimeloyl-[acp] methyl ester + CO2 + Acyl-carrier protein (R10119, EC 2.3.1.179). Catalysed by 3-oxoacyl-[acyl-carrier-protein] synthase II: SH412_001163, SH412_003172, fabF, SH412_005141.
7. 3-Ketopimeloyl-[acp] methyl ester <=> 3-Hydroxypimeloyl-[acp] methyl ester. 3-Ketopimeloyl-[acp] methyl ester + NADPH + H+ <=> 3-Hydroxypimeloyl-[acp] methyl ester + NADP+ (R10120, EC 1.1.1.100). Catalysed by 3-oxoacyl-[acyl-carrier protein] reductase: SH412_002199, SH412_002755, SH412_003703, fabG, SH412_004106.
8. 3-Hydroxypimeloyl-[acp] methyl ester <=> Enoylpimeloyl-[acp] methyl ester. 3-Hydroxypimeloyl-[acp] methyl ester <=> Enoylpimeloyl-[acp] methyl ester + H2O (R10121, EC 4.2.1.59). Catalysed by 3-hydroxyacyl-[acyl-carrier-protein] dehydratase: SH412_001233, SH412_003895, SH412_003898.
9. Enoylpimeloyl-[acp] methyl ester <=> Pimeloyl-[acyl-carrier protein] methyl ester. Enoylpimeloyl-[acp] methyl ester + NADPH + H+ <=> Pimeloyl-[acyl-carrier protein] methyl ester + NADP+ (R10122, EC 1.3.1.10). Catalysed by enoyl-[acyl-carrier protein] reductase I: SH412_004394.
10. Pimeloyl-[acyl-carrier protein] methyl ester <=> Pimeloyl-[acyl-carrier protein]. Reaction R09725. No gene is listed for this step.

Reaction sequence 44
1. L-Glutamine <=> Carbamoyl phosphate. Reaction R00575 (carB, carA), as in step 2 of reaction sequence 15.
2. Carbamoyl phosphate <=> N-Carbamoyl-L-aspartate. Carbamoyl phosphate + L-Aspartate <=> Orthophosphate + N-Carbamoyl-L-aspartate (R01397, EC 2.1.3.2). Catalysed by aspartate carbamoyltransferase catalytic subunit: SH412_002948.
3. N-Carbamoyl-L-aspartate <=> (S)-Dihydroorotate. (S)-Dihydroorotate + H2O <=> N-Carbamoyl-L-aspartate (R01993, EC 3.5.2.3). Catalysed by dihydroorotase: SH412_001576, SH412_002138, SH412_002949.
4. (S)-Dihydroorotate <=> Orotate. (S)-Dihydroorotate + Fumarate <=> Orotate + Succinate (R01867, EC 1.3.98.1). Catalysed by dihydroorotate dehydrogenase (fumarate): SH412_002980. Alternatively: (S)-Dihydroorotate + NAD+ <=> Orotate + H+ + NADH (R01869, EC 1.3.1.14). Catalysed by dihydroorotate dehydrogenase electron transfer subunit: SH412_000342; dihydroorotate dehydrogenase (NAD+) catalytic subunit: SH412_001444.
5. Orotate + 5-Phospho-alpha-D-ribose 1-diphosphate <=> Orotidine 5'-phosphate. Orotidine 5'-phosphate + Diphosphate <=> Orotate + 5-Phospho-alpha-D-ribose 1-diphosphate (R01870, EC 2.4.2.10). Catalysed by orotate phosphoribosyltransferase: pyrE (SH412_004491).
6. Orotidine 5'-phosphate <=> UMP. Orotidine 5'-phosphate <=> UMP + CO2 (R00965, EC 4.1.1.23). Catalysed by orotidine-5'-phosphate decarboxylase: pyrF (SH412_004308).

Reaction sequence 45 (genes listed for only part of it)
1. L-Aspartate <=> 4-Phospho-L-aspartate. Reaction R00480 (SH412_002265), as in step 1 of reaction sequence 9.
2. 4-Phospho-L-aspartate <=> L-Aspartate 4-semialdehyde. Reaction R02291 (SH412_002584), as in step 2 of reaction sequence 9.
3. L-Aspartate 4-semialdehyde <=> L-Homoserine. L-Homoserine + NAD+ <=> L-Aspartate 4-semialdehyde + NADH + H+ (R01773, EC 1.1.1.3). Catalysed by homoserine dehydrogenase: SH412_000811. Alternatively: L-Homoserine + NADP+ <=> L-Aspartate 4-semialdehyde + NADPH + H+ (R01775, EC 1.1.1.3). Catalysed by homoserine dehydrogenase: SH412_000811.
4. L-Homoserine <=> O-Succinyl-L-homoserine. Succinyl-CoA + L-Homoserine <=> CoA + O-Succinyl-L-homoserine (R01777, EC 2.3.1.46). Catalysed by homoserine O-acetyltransferase/O-succinyltransferase: SH412_005069.
5. O-Succinyl-L-homoserine <=> L-Cystathionine. O-Succinyl-L-homoserine + L-Cysteine <=> L-Cystathionine + Succinate (R03260, EC 2.5.1.48). Catalysed by cystathionine gamma-synthase: SH412_004709, SH412_005680.
6. From the product of step 3: L-Homoserine <=> O-Phospho-L-homoserine. Reaction R01771. No gene is listed for this step.
7. O-Phospho-L-homoserine <=> L-Cystathionine. Reaction R13363. No gene is listed for this step.
8. L-Cystathionine <=> L-Homocysteine. Reaction R01286. No gene is listed for this step.
9. L-Homocysteine <=> L-Methionine. 5-Methyltetrahydrofolate + L-Homocysteine <=> Tetrahydrofolate + L-Methionine (R00946, EC 2.1.1.13). Catalysed by 5-methyltetrahydrofolate--homocysteine methyltransferase: metH (SH412_004889).

Reaction sequence 46 (genes listed for only part of it)
1. Phosphoenolpyruvate + D-Erythrose 4-phosphate <=> 2-Dehydro-3-deoxy-D-arabino-heptonate 7-phosphate. Phosphoenolpyruvate + D-Erythrose 4-phosphate + H2O <=> 2-Dehydro-3-deoxy-D-arabino-heptonate 7-phosphate + Orthophosphate (R01826, EC 2.5.1.54). Catalysed by 3-deoxy-7-phosphoheptulonate synthase: SH412_004725.
2. 2-Dehydro-3-deoxy-D-arabino-heptonate 7-phosphate <=> 3-Dehydroquinate. 2-Dehydro-3-deoxy-D-arabino-heptonate 7-phosphate <=> 3-Dehydroquinate + Orthophosphate (R03083, EC 4.2.3.4). Catalysed by 3-dehydroquinate synthase: aroB (SH412_000324).
3. 3-Dehydroquinate <=> 3-Dehydroshikimate. Reaction R03084. No gene is listed for this step.
4. 3-Dehydroshikimate <=> Shikimate. Shikimate + NADP+ <=> 3-Dehydroshikimate + NADPH + H+ (R02413, EC 1.1.1.25). Catalysed by shikimate dehydrogenase: aroE (SH412_003038).
5. Shikimate <=> Shikimate 3-phosphate. ATP + Shikimate <=> ADP + Shikimate 3-phosphate (R02412, EC 2.7.1.71). Catalysed by shikimate kinase: SH412_003037.
6. Shikimate 3-phosphate <=> 5-O-(1-Carboxyvinyl)-3-phosphoshikimate. Phosphoenolpyruvate + Shikimate 3-phosphate <=> Orthophosphate + 5-O-(1-Carboxyvinyl)-3-phosphoshikimate (R03460, EC 2.5.1.19). Catalysed by 3-phosphoshikimate 1-carboxyvinyltransferase: aroA (SH412_000663).
7. 5-O-(1-Carboxyvinyl)-3-phosphoshikimate <=> Chorismate. 5-O-(1-Carboxyvinyl)-3-phosphoshikimate <=> Chorismate + Orthophosphate (R01714, EC 4.2.3.5). Catalysed by chorismate synthase: aroC (SH412_000917).

Reaction sequence 47 (genes listed for only part of it)
1. Glycine <=> L-Serine. 5,10-Methylenetetrahydrofolate + Glycine + H2O <=> Tetrahydrofolate + L-Serine (R00945, EC 2.1.2.1). Catalysed by glycine hydroxymethyltransferase: SH412_002644.
2. L-Serine <=> Hydroxypyruvate. L-Serine + Glyoxylate <=> Hydroxypyruvate + Glycine (R00588, EC 2.6.1.45). Catalysed by alanine-glyoxylate transaminase / serine-glyoxylate transaminase / serine-pyruvate transaminase: SH412_004183.
3. Hydroxypyruvate <=> D-Glycerate. Reaction R01388. No gene is listed for this step.
4. D-Glycerate <=> 2-Phospho-D-glycerate. D-Glycerate + ATP <=> 2-Phospho-D-glycerate + ADP (R08572, EC 2.7.1.165). Catalysed by glycerate 2-kinase: SH412_003031.
5. 2-Phospho-D-glycerate <=> Phosphoenolpyruvate. Reaction R00658 (eno), as in step 9 of reaction sequence 5.
6. Phosphoenolpyruvate <=> Oxaloacetate. Reaction R00345 (ppc), as in step 3 of reaction sequence 36.
7. Oxaloacetate <=> (S)-Malate. Reaction R00342 (SH412_004584), as in step 10 of reaction sequence 7.
8. (S)-Malate <=> L-Malyl-CoA. Reaction R01256. No gene is listed for this step.
9. L-Malyl-CoA <=> Glyoxylate. Reaction R00473. No gene is listed for this step.
10. Glyoxylate <=> Glycine. Reaction R00588 (SH412_004183), as in step 2 of reaction sequence 47.

Reaction sequence 48 (genes listed for only part of it)
1. Sulfur-carrier protein <=> Adenylyl-[sulfur-carrier protein]. Sulfur-carrier protein + ATP <=> Adenylyl-[sulfur-carrier protein] + Diphosphate (R07459, EC 2.7.7.73). Catalysed by sulfur carrier protein ThiS adenylyltransferase: SH412_004671.
2. Adenylyl-[sulfur-carrier protein] <=> Thiocarboxy-[sulfur-carrier protein]. Reaction R07461. No gene is listed for this step.
3. New starting compound: Glycine <=> Iminoglycine. Glycine + Oxygen <=> Iminoglycine + Hydrogen peroxide (R07463, EC 1.4.3.19). Catalysed by glycine oxidase: thiO (SH412_002784).
4. 1-Deoxy-D-xylulose 5-phosphate + Iminoglycine + Thiocarboxy-[sulfur-carrier protein] <=> 2-[(2R,5Z)-2-Carboxy-4-methylthiazol-5(2H)-ylidene]ethyl phosphate. 1-Deoxy-D-xylulose 5-phosphate + Iminoglycine + Thiocarboxy-[sulfur-carrier protein] <=> 2-[(2R,5Z)-2-Carboxy-4-methylthiazol-5(2H)-ylidene]ethyl phosphate + Sulfur-carrier protein + 2 H2O (R10247, EC 2.8.1.10). Catalysed by thiazole synthase: SH412_003836.
5. 2-[(2R,5Z)-2-Carboxy-4-methylthiazol-5(2H)-ylidene]ethyl phosphate <=> 2-(2-Carboxy-4-methylthiazol-5-yl)ethyl phosphate. Reaction R09977. No gene is listed for this step.
6. New starting compound: Aminoimidazole ribotide <=> 4-Amino-2-methyl-5-(phosphooxymethyl)pyrimidine. Aminoimidazole ribotide + S-Adenosyl-L-methionine <=> 4-Amino-2-methyl-5-(phosphooxymethyl)pyrimidine + 5'-Deoxyadenosine + L-Methionine + Formate + CO (R03472, EC 4.1.99.17). Catalysed by phosphomethylpyrimidine synthase: thiC (SH412_005118).
7. 4-Amino-2-methyl-5-(phosphooxymethyl)pyrimidine <=> 4-Amino-5-hydroxymethyl-2-methylpyrimidine diphosphate. Reaction R04509. No gene is listed for this step.
8. 4-Amino-5-hydroxymethyl-2-methylpyrimidine diphosphate + 2-(2-Carboxy-4-methylthiazol-5-yl)ethyl phosphate <=> Thiamin monophosphate. 4-Amino-5-hydroxymethyl-2-methylpyrimidine diphosphate + 2-(2-Carboxy-4-methylthiazol-5-yl)ethyl phosphate <=> Thiamin monophosphate + Diphosphate + CO2 (R10712, EC 2.5.1.3). Catalysed by thiamine-phosphate pyrophosphorylase: SH412_003964.
9. Thiamin monophosphate <=> Thiamin diphosphate. ATP + Thiamin monophosphate <=> ADP + Thiamin diphosphate (R00617, EC 2.7.4.16). Catalysed by thiamine-monophosphate kinase: SH412_001208.

Reaction sequence 49 (genes listed for only part of it)
1. D-Fructose 6-phosphate <=> D-Glucosamine 6-phosphate. L-Glutamine + D-Fructose 6-phosphate <=> L-Glutamate + D-Glucosamine 6-phosphate (R00768, EC 2.6.1.16). Catalysed by glutamine---fructose-6-phosphate transaminase (isomerizing): glmS (SH412_004517).
2. D-Glucosamine 6-phosphate <=> alpha-D-Glucosamine 1-phosphate. Reaction R02060. No gene is listed for this step.
3. alpha-D-Glucosamine 1-phosphate <=> N-Acetyl-alpha-D-glucosamine 1-phosphate. Acetyl-CoA + alpha-D-Glucosamine 1-phosphate <=> CoA + N-Acetyl-alpha-D-glucosamine 1-phosphate (R05332, EC 2.3.1.157). Catalysed by bifunctional UDP-N-acetylglucosamine pyrophosphorylase / glucosamine-1-phosphate N-acetyltransferase: SH412_002344.
4. N-Acetyl-alpha-D-glucosamine 1-phosphate <=> UDP-N-acetyl-alpha-D-glucosamine. UTP + N-Acetyl-alpha-D-glucosamine 1-phosphate <=> Diphosphate + UDP-N-acetyl-alpha-D-glucosamine (R00416, EC 2.7.7.23). Catalysed by UDP-N-acetylglucosamine/UDP-N-acetylgalactosamine diphosphorylase: SH412_004905; bifunctional UDP-N-acetylglucosamine pyrophosphorylase / glucosamine-1-phosphate N-acetyltransferase: SH412_002344.
5. UDP-N-acetyl-alpha-D-glucosamine <=> UDP-N-acetyl-3-(1-carboxyvinyl)-D-glucosamine. Phosphoenolpyruvate + UDP-N-acetyl-alpha-D-glucosamine <=> UDP-N-acetyl-3-(1-carboxyvinyl)-D-glucosamine + Orthophosphate (R00660, EC 2.5.1.7). Catalysed by UDP-N-acetylglucosamine 1-carboxyvinyltransferase: murA (SH412_001189).
6. UDP-N-acetyl-3-(1-carboxyvinyl)-D-glucosamine <=> UDP-N-acetylmuramate. UDP-N-acetylmuramate + NAD+ <=> UDP-N-acetyl-3-(1-carboxyvinyl)-D-glucosamine + NADH + H+ (R03191, EC 1.3.1.98). Catalysed by UDP-N-acetylmuramate dehydrogenase: murB (SH412_001883). Alternatively: UDP-N-acetylmuramate + NADP+ <=> UDP-N-acetyl-3-(1-carboxyvinyl)-D-glucosamine + NADPH + H+ (R03192, EC 1.3.1.98). Catalysed by UDP-N-acetylmuramate dehydrogenase: murB.

Reaction sequence 50 (genes listed for only part of it)
1. UDP <=> dUDP. Reaction R02018 (SH412_000256), as in step 7 of reaction sequence 41.
2. dUDP <=> dUTP. Reaction R02331 (ndk), as in step 8 of reaction sequence 41.
3. dUTP <=> dUMP. Reaction R02100. No gene is listed for this step.
4. dUMP <=> dTMP. 5,10-Methylenetetrahydrofolate + dUMP + NADPH + H+ <=> Tetrahydrofolate + dTMP + NADP+ (R06613, EC 2.1.1.148). Catalysed by thymidylate synthase (FAD): thyX (SH412_004140).
5. dTMP <=> dTDP. ATP + dTMP <=> ADP + dTDP (R02094, EC 2.7.4.9). Catalysed by dTMP kinase: tmk (SH412_003088).
6. dTDP <=> dTTP. ATP + dTDP <=> ADP + dTTP (R02093, EC 2.7.4.6). Catalysed by nucleoside-diphosphate kinase: ndk.

Reaction sequence 51 (genes listed for only part of it)
1. Chorismate <=> 3-[(1-Carboxyvinyl)oxy]benzoate. Chorismate <=> 3-[(1-Carboxyvinyl)oxy]benzoate + H2O (R10666, EC 4.2.1.151). Catalysed by chorismate dehydratase: SH412_000812.
2. 3-[(1-Carboxyvinyl)oxy]benzoate <=> 6-Amino-6-deoxyfutalosine. S-Adenosyl-L-methionine + 3-[(1-Carboxyvinyl)oxy]benzoate + H2O <=> 6-Amino-6-deoxyfutalosine + L-Methionine + HCO3- (R10667, EC 2.5.1.120). Catalysed by aminodeoxyfutalosine synthase: mqnE (SH412_000189).
3. 6-Amino-6-deoxyfutalosine <=> Futalosine. 6-Amino-6-deoxyfutalosine + H2O <=> Futalosine + Ammonia (R10695, EC 3.5.4.40). Catalysed by aminodeoxyfutalosine deaminase: SH412_003819.
4. Futalosine <=> Dehypoxanthine futalosine. Reaction R08587. No gene is listed for this step.
5. Dehypoxanthine futalosine <=> Cyclic dehypoxanthine futalosine. Dehypoxanthine futalosine + S-Adenosyl-L-methionine <=> Cyclic dehypoxanthine futalosine + 5'-Deoxyadenosine + L-Methionine (R08588, EC 1.21.98.1). Catalysed by cyclic dehypoxanthinyl futalosine synthase: mqnC (SH412_000813).
6. Cyclic dehypoxanthine futalosine <=> 1,4-Dihydroxy-6-naphthoate. Cyclic dehypoxanthine futalosine <=> 1,4-Dihydroxy-6-naphthoate + Glycerone (R08589, EC 4.1.99.29). Catalysed by 5,8-dihydroxy-2-naphthoate synthase: SH412_001146.

Reaction sequence 52 (genes listed for only part of it)
1. D-Glucuronate <=> D-Fructuronate (R01482, EC 5.3.1.12). Catalysed by glucuronate isomerase: SH412_003504.
2. D-Fructuronate <=> D-Mannonate. Reaction R02454. No gene is listed for this step.
3. D-Mannonate <=> 2-Dehydro-3-deoxy-D-gluconate. D-Mannonate <=> 2-Dehydro-3-deoxy-D-gluconate + H2O (R05606, EC 4.2.1.8). Catalysed by mannonate dehydratase: SH412_001547.
4. 2-Dehydro-3-deoxy-D-gluconate <=> 2-Dehydro-3-deoxy-6-phospho-D-gluconate. ATP + 2-Dehydro-3-deoxy-D-gluconate <=> ADP + 2-Dehydro-3-deoxy-6-phospho-D-gluconate (R01541, EC 2.7.1.45). Catalysed by 2-dehydro-3-deoxygluconokinase: SH412_003685, SH412_005675.
5. 2-Dehydro-3-deoxy-6-phospho-D-gluconate <=> Pyruvate + D-Glyceraldehyde 3-phosphate. 2-Dehydro-3-deoxy-6-phospho-D-gluconate <=> D-Glyceraldehyde 3-phosphate + Pyruvate (R05605, EC 4.1.2.14). Catalysed by 2-dehydro-3-deoxyphosphogluconate aldolase / (4S)-4-hydroxy-2-oxoglutarate aldolase: eda (SH412_000799).

Reaction sequence 53 (genes listed for only part of it)
1. L-Valine <=> 3-Methyl-2-oxobutanoic acid. Reaction R01214 (SH412_001769, ilvE, SH412_004089), as in step 5 of reaction sequence 3.
2. 3-Methyl-2-oxobutanoic acid <=> 2-Dehydropantoate. 5,10-Methylenetetrahydrofolate + 3-Methyl-2-oxobutanoic acid + H2O <=> Tetrahydrofolate + 2-Dehydropantoate (R01226, EC 2.1.2.11). Catalysed by 3-methyl-2-oxobutanoate hydroxymethyltransferase: panB (SH412_001309).
3. 2-Dehydropantoate <=> (R)-Pantoate. Reaction R02472. No gene is listed for this step.
4. New starting compound: L-Aspartate <=> beta-Alanine. L-Aspartate <=> beta-Alanine + CO2 (R00489, EC 4.1.1.11). Catalysed by aspartate 1-decarboxylase: SH412_004408.
5. (R)-Pantoate + beta-Alanine <=> Pantothenate. ATP + (R)-Pantoate + beta-Alanine <=> AMP + Diphosphate + Pantothenate (R02473, EC 6.3.2.1). Catalysed by pantoate--beta-alanine ligase: panC (SH412_005271).

Reaction sequence 54 (genes listed for only part of it)
1. D-Glyceraldehyde 3-phosphate <=> (5-Formylfuran-3-yl)methyl phosphate. (5-Formylfuran-3-yl)methyl phosphate + Orthophosphate + 2 H2O <=> 2 D-Glyceraldehyde 3-phosphate (R10935, EC 4.2.3.153). Catalysed by (5-formylfuran-3-yl)methyl phosphate synthase: SH412_003575.
2. (5-Formylfuran-3-yl)methyl phosphate <=> [5-(Aminomethyl)furan-3-yl]methyl phosphate. Reaction R11038. No gene is listed for this step.
3. [5-(Aminomethyl)furan-3-yl]methyl phosphate <=> [5-(Aminomethyl)furan-3-yl]methyl diphosphate. [5-(Aminomethyl)furan-3-yl]methyl phosphate + ATP <=> [5-(Aminomethyl)furan-3-yl]methyl diphosphate + ADP (R11039, EC 2.7.4.31). Catalysed by 5-(aminomethyl)-3-furanmethanol phosphate kinase: SH412_004061.
4. New starting compound: L-Tyrosine <=> Tyramine. Reaction R00736. No gene is listed for this step.
5. Tyramine <=> gamma-Glutamyltyramine. ATP + Tyramine + L-Glutamate <=> ADP + Orthophosphate + gamma-Glutamyltyramine (R10902, EC 6.3.4.24). Catalysed by tyramine---L-glutamate ligase: SH412_003621.
6. [5-(Aminomethyl)furan-3-yl]methyl diphosphate + gamma-Glutamyltyramine <=> (4-{4-[2-(gamma-L-Glutamylamino)ethyl]phenoxymethyl}furan-2-yl)methanamine. [5-(Aminomethyl)furan-3-yl]methyl diphosphate + gamma-Glutamyltyramine <=> (4-{4-[2-(gamma-L-Glutamylamino)ethyl]phenoxymethyl}furan-2-yl)methanamine + Diphosphate (R11040, EC 2.5.1.131). Catalysed by (4-(4-[2-(gamma-L-glutamylamino)ethyl]phenoxymethyl)furan-2-yl)methanamine synthase: SH412_004967.

Reaction sequence 55
1. Chorismate <=> Prephenate (R01715, EC 5.4.99.5). Catalysed by chorismate mutase: aroH (SH412_003627); chorismate mutase / prephenate dehydratase: pheA (SH412_004170).
2. Prephenate <=> Phenylpyruvate. Prephenate <=> Phenylpyruvate + H2O + CO2 (R01373, EC 4.2.1.51). Catalysed by chorismate mutase / prephenate dehydratase: pheA.
3. Phenylpyruvate <=> L-Phenylalanine. L-Phenylalanine + 2-Oxoglutarate <=> Phenylpyruvate + L-Glutamate (R00694, EC 2.6.1.1, 2.6.1.9). Catalysed by aspartate aminotransferase: SH412_001469; histidinol-phosphate aminotransferase: hisC.

Reaction sequence 56
1. Chorismate <=> Prephenate. Reaction R01715 (aroH, pheA), as in step 1 of reaction sequence 55.
2. Prephenate <=> 3-(4-Hydroxyphenyl)pyruvate. Prephenate + NAD+ <=> 3-(4-Hydroxyphenyl)pyruvate + CO2 + NADH + H+ (R01728, EC 1.3.1.12). Catalysed by prephenate dehydrogenase: SH412_002731.
3. 3-(4-Hydroxyphenyl)pyruvate <=> L-Tyrosine. L-Tyrosine + 2-Oxoglutarate <=> 3-(4-Hydroxyphenyl)pyruvate + L-Glutamate (R00734, EC 2.6.1.1, 2.6.1.9). Catalysed by aspartate aminotransferase: SH412_001469; histidinol-phosphate aminotransferase: hisC.

Reaction sequence 57
1. Dimethylallyl diphosphate + Isopentenyl diphosphate <=> Geranyl diphosphate. Dimethylallyl diphosphate + Isopentenyl diphosphate <=> Diphosphate + Geranyl diphosphate (R01658, EC 2.5.1.1). Catalysed by geranylgeranyl diphosphate synthase, type II: SH412_003326.
2. Geranyl diphosphate + Isopentenyl diphosphate <=> trans,trans-Farnesyl diphosphate. Geranyl diphosphate + Isopentenyl diphosphate <=> Diphosphate + trans,trans-Farnesyl diphosphate (R02003, EC 2.5.1.10). Catalysed by geranylgeranyl diphosphate synthase, type II: SH412_003326.
3. trans,trans-Farnesyl diphosphate + Isopentenyl diphosphate <=> Geranylgeranyl diphosphate. trans,trans-Farnesyl diphosphate + Isopentenyl diphosphate <=> Diphosphate + Geranylgeranyl diphosphate (R02061, EC 2.5.1.29). Catalysed by geranylgeranyl diphosphate synthase, type II: SH412_003326.

Reaction sequence 58 (genes listed for only part of it)
1. L-Methionine <=> S-Adenosyl-L-methionine. Orthophosphate + Diphosphate + S-Adenosyl-L-methionine <=> ATP + L-Methionine + H2O (R00177, EC 2.5.1.6). Catalysed by S-adenosylmethionine synthetase: metK (SH412_004046), SH412_005611.
2. S-Adenosyl-L-methionine <=> S-Adenosyl-L-homocysteine. S-Adenosyl-L-methionine + DNA cytosine <=> S-Adenosyl-L-homocysteine + 5-Methylcytosine in DNA (R04858, EC 2.1.1.37). Catalysed by DNA (cytosine-5)-methyltransferase 1: dcm (SH412_000159), dcm (SH412_004869).
3. S-Adenosyl-L-homocysteine <=> L-Homocysteine. S-Adenosyl-L-homocysteine + H2O <=> Adenosine + L-Homocysteine (R00192, EC 3.13.2.1). Catalysed by adenosylhomocysteinase: ahcY (SH412_004937).
4. L-Serine + L-Homocysteine <=> L-Cystathionine. Reaction R01290. No gene is listed for this step.

Reaction sequence 59 (genes listed for only part of it)
1. L-Arginine <=> Agmatine. L-Arginine <=> Agmatine + CO2 (R00566, EC 4.1.1.19). Catalysed by arginine decarboxylase: SH412_001636; arginine decarboxylase: speA (SH412_000683).
2. Agmatine <=> Putrescine. Reaction R01157. No gene is listed for this step.
3. New starting compound: S-Adenosyl-L-methionine <=> S-Adenosylmethioninamine. S-Adenosyl-L-methionine + H+ <=> S-Adenosylmethioninamine + CO2 (R00178, EC 4.1.1.50). Catalysed by S-adenosylmethionine decarboxylase: speD (SH412_004211).
4. S-Adenosylmethioninamine + Putrescine <=> Spermidine. S-Adenosylmethioninamine + Putrescine <=> 5'-Methylthioadenosine + Spermidine (R01920, EC 2.5.1.16). Catalysed by spermidine synthase: speE (SH412_000317).

Reaction sequence 60 (genes listed for only part of it)
1. D-Ribulose 5-phosphate <=> D-Arabinose 5-phosphate. D-Arabinose 5-phosphate <=> D-Ribulose 5-phosphate (R01530, EC 5.3.1.13). Catalysed by arabinose-5-phosphate isomerase: SH412_000116.
2. D-Arabinose 5-phosphate <=> 3-Deoxy-D-manno-octulosonate 8-phosphate. 3-Deoxy-D-manno-octulosonate 8-phosphate + Orthophosphate <=> Phosphoenolpyruvate + D-Arabinose 5-phosphate + H2O (R03254, EC 2.5.1.55). Catalysed by 2-dehydro-3-deoxyphosphooctonate aldolase (KDO 8-P synthase): kdsA (SH412_004374).
3. 3-Deoxy-D-manno-octulosonate 8-phosphate <=> 3-Deoxy-D-manno-octulosonate. Reaction R03350. No gene is listed for this step.

Name of this pathway: Metabolic pathways - Planctellipticum variicoloris
KEGG pathway pvar01100
